L-ornithine biosynthesis I in an organism or community that the file does not name
Subsystem of bin1 (pavan-kumar-s/community_modelling), a genome-scale metabolic model of an organism or community that the file does not name. It holds 6 reactions and 7 genes.

- H2O + N-Acetylornithine <=> Acetate + Ornithine in the cytosol. N2-Acetyl-L-ornithine amidohydrolase (EC 3.5.1.16), encoded by NODE_35_11380_12528.
- H2O + N-Acetyl-L-citrulline <=> Citrulline + Acetate in the cytosol. N-acetyl-L-citrulline amidohydrolase (EC 3.5.1.16), encoded by NODE_35_11380_12528.
- 2-Oxoglutarate + N-Acetylornithine <=> L-Glutamate + 2-Acetamido-5-oxopentanoate in the cytosol. N2-Acetyl-L-ornithine:2-oxoglutarate aminotransferase (EC 2.6.1.11, 2.6.1.69), encoded by NODE_1_615529_616725 or NODE_1_843511_844701 or NODE_8_280679_281875.
- L-Glutamate + Acetyl-CoA => H+ + CoA + N-Acetyl-L-glutamate in the cytosol. Acetyl-CoA:L-glutamate N-acetyltransferase (EC 2.3.1.1), encoded by NODE_2_222143_223465.
- ATP + N-Acetyl-L-glutamate <=> ADP + n-acetylglutamyl-phosphate in the cytosol. ATP:N-acetyl-L-glutamate 5-phosphotransferase (EC 2.7.2.8), encoded by NODE_35_10240_9479.
- Phosphate + NADP + 2-Acetamido-5-oxopentanoate <=> H+ + NADPH + n-acetylglutamyl-phosphate in the cytosol. N-acetyl-L-glutamate-5-semialdehyde:NADP+ 5-oxidoreductase (phosphrylating) (EC 1.2.1.38), encoded by NODE_35_11266_10265.

Genes: NODE_2_222143_223465, NODE_35_11380_12528, NODE_1_615529_616725, NODE_1_843511_844701, NODE_8_280679_281875, NODE_35_10240_9479, NODE_35_11266_10265